Nicotinate and nicotinamide metabolism - Chlamydia psittaci C19/98
KEGG pathway chc00760
Organism: Chlamydia psittaci C19/98 (Prokaryotes > Bacteria > Chlamydiota > Chlamydia)
The steps and any description are KEGG's general ones. This genome's genes are matched to them by orthology.
Class: Metabolism > Metabolism of cofactors and vitamins

## Reactions
* Nicotinate D-ribonucleotide => Nicotinate D-ribonucleoside. Nicotinate D-ribonucleotide + H2O <=> Nicotinate D-ribonucleoside + Orthophosphate (R03346, EC 3.1.3.5). Catalysed by 5'/3'-nucleotidase: surE (CPS0C_0573).
* Nicotinamide D-ribonucleotide => Nicotinamide-beta-riboside. Nicotinamide D-ribonucleotide + H2O <=> Nicotinamide-beta-riboside + Orthophosphate (R02323, EC 3.1.3.5). Catalysed by 5'/3'-nucleotidase: surE.
